Selenoamino acid metabolism in Bacillus cereus VDM062
Subsystem of AGORA2 Bacillus cereus VDM062, a genome-scale metabolic model of Bacillus cereus VDM062, version 2.01. It holds 4 reactions and 17 genes.

1. Cystathionine Gamma-Lyase, EC 4.4.1.1
   H2O + selenomethionine ⇌ 2-Oxobutanoate + Methaneselenol + Ammonium  (cytosol)
   Genes: 1053250.3.1412.peg

2. Se-Adenosylselenohomocysteine Hydrolase, EC 3.3.1.1
   H2O + Se-Adenosylselenohomocysteine → Adenosine + Selenohomocysteine  (cytosol)
   Genes: WP_002130738.1 or IKS_RS14005 or WP_002141638.1 or WP_002012770.1 or WP_002013428.1 or IKS_RS20540 or WP_002193177.1 or WP_002191773.1 or WP_002126225.1 or IKS_RS26620 or IKS_RS14010

3. Selanocystathionine Beta-Synthase, EC 4.2.1.22
   Selenohomocysteine + L-serine → H2O + Selenocystathionine  (cytosol)
   Genes: IKS_RS07130

4. selenocysteine synthase, EC 2.9.1.1
   Selenophosphate + L-Seryl-tRNA(Sec) → H+ + phosphate + L-Selenocysteinyl-tRNA(Sec)  (cytosol)
   Genes: IKS_RS11135 or IKS_RS03560 or WP_002128536.1 or WP_002016061.1

Genes: 1053250.3.1412.peg, WP_002130738.1, IKS_RS14005, WP_002141638.1, WP_002012770.1, WP_002013428.1, IKS_RS20540, WP_002193177.1, WP_002191773.1, WP_002126225.1, IKS_RS26620, IKS_RS14010, IKS_RS11135, IKS_RS03560, WP_002128536.1, WP_002016061.1, IKS_RS07130